A KEGG organism pathway
Organism: Chlamydia trachomatis RC-L2/55 (Prokaryotes > Bacteria > Chlamydiota > Chlamydia)
Genes are placed on KEGG's reference pathway by orthology. The organism may not use every step.
Only part of this genome's gene assignments is listed here.

## Reactions
- UDP-N-acetyl-alpha-D-glucosamine => UDP-N-acetyl-3-(1-carboxyvinyl)-D-glucosamine. Phosphoenolpyruvate + UDP-N-acetyl-alpha-D-glucosamine <=> UDP-N-acetyl-3-(1-carboxyvinyl)-D-glucosamine + Orthophosphate (R00660, EC 2.5.1.7). Catalysed by UDP-N-acetylglucosamine 1-carboxyvinyltransferase: CTRC55_02395.
- UDP-N-acetyl-3-(1-carboxyvinyl)-D-glucosamine => UDP-N-acetylmuramate. UDP-N-acetylmuramate + NAD+ <=> UDP-N-acetyl-3-(1-carboxyvinyl)-D-glucosamine + NADH + H+ (R03191, EC 1.3.1.98). Catalysed by UDP-N-acetylmuramate dehydrogenase: murB (CTRC55_04435).
- UDP-N-acetylmuramoyl-L-alanine => UDP-N-acetylmuramoyl-L-alanyl-D-glutamate. ATP + UDP-N-acetylmuramoyl-L-alanine + D-Glutamate <=> ADP + Orthophosphate + UDP-N-acetylmuramoyl-L-alanyl-D-glutamate (R02783, EC 6.3.2.9). Catalysed by UDP-N-acetylmuramoylalanine--D-glutamate ligase: murD (CTRC55_04025).
- UDP-N-acetylmuramoyl-L-alanyl-gamma-D-glutamyl-L-lysine + D-Alanyl-D-alanine => UDPMurNAc(oyl-L-Ala-D-gamma-Glu-L-Lys-D-Ala-D-Ala). ATP + UDP-N-acetylmuramoyl-L-alanyl-gamma-D-glutamyl-L-lysine + D-Alanyl-D-alanine <=> ADP + Orthophosphate + UDPMurNAc(oyl-L-Ala-D-gamma-Glu-L-Lys-D-Ala-D-Ala) (R04573, EC 6.3.2.10). Catalysed by UDP-N-acetylmuramoyl-tripeptide--D-alanyl-D-alanine ligase: CTRC55_04015.
- UDPMurNAc(oyl-L-Ala-D-gamma-Glu-L-Lys-D-Ala-D-Ala) + di-trans,poly-cis-Undecaprenyl phosphate => MurAc(oyl-L-Ala-D-gamma-Glu-L-Lys-D-Ala-D-Ala)-diphospho-undecaprenol. UDPMurNAc(oyl-L-Ala-D-gamma-Glu-L-Lys-D-Ala-D-Ala) + di-trans,poly-cis-Undecaprenyl phosphate <=> UMP + MurAc(oyl-L-Ala-D-gamma-Glu-L-Lys-D-Ala-D-Ala)-diphospho-undecaprenol (R05629, EC 2.7.8.13). Catalysed by phospho-N-acetylmuramoyl-pentapeptide-transferase: mraY (CTRC55_04020).
- MurAc(oyl-L-Ala-D-gamma-Glu-L-Lys-D-Ala-D-Ala)-diphospho-undecaprenol => Undecaprenyl-diphospho-N-acetylmuramoyl-(N-acetylglucosamine)-L-alanyl-gamma-D-glutamyl-L-lysyl-D-alanyl-D-alanine. MurAc(oyl-L-Ala-D-gamma-Glu-L-Lys-D-Ala-D-Ala)-diphospho-undecaprenol + UDP-N-acetyl-alpha-D-glucosamine <=> Undecaprenyl-diphospho-N-acetylmuramoyl-(N-acetylglucosamine)-L-alanyl-gamma-D-glutamyl-L-lysyl-D-alanyl-D-alanine + UDP (R05662, EC 2.4.1.227). Catalysed by UDP-N-acetylglucosamine--N-acetylmuramyl-(pentapeptide) pyrophosphoryl-undecaprenol N-acetylglucosamine transferase: murG (CTRC55_04040).
- UDP-N-acetylmuramoyl-L-alanyl-D-glutamate => UDP-N-acetylmuramoyl-L-alanyl-gamma-D-glutamyl-meso-2,6-diaminopimelate. ATP + UDP-N-acetylmuramoyl-L-alanyl-D-glutamate + meso-2,6-Diaminoheptanedioate <=> ADP + Orthophosphate + UDP-N-acetylmuramoyl-L-alanyl-gamma-D-glutamyl-meso-2,6-diaminopimelate (R02788, EC 6.3.2.13). Catalysed by UDP-N-acetylmuramoyl-L-alanyl-D-glutamate--2,6-diaminopimelate ligase: murE (CTRC55_01390).
- UDP-N-acetylmuramoyl-L-alanyl-gamma-D-glutamyl-meso-2,6-diaminopimelate + D-Alanyl-D-alanine => UDP-N-acetylmuramoyl-L-alanyl-D-glutamyl-6-carboxy-L-lysyl-D-alanyl-D-alanine. ATP + UDP-N-acetylmuramoyl-L-alanyl-gamma-D-glutamyl-meso-2,6-diaminopimelate + D-Alanyl-D-alanine <=> ADP + Orthophosphate + UDP-N-acetylmuramoyl-L-alanyl-D-glutamyl-6-carboxy-L-lysyl-D-alanyl-D-alanine (R04617, EC 6.3.2.10). Catalysed by UDP-N-acetylmuramoyl-tripeptide--D-alanyl-D-alanine ligase: CTRC55_04015.
- UDP-N-acetylmuramoyl-L-alanyl-D-glutamyl-6-carboxy-L-lysyl-D-alanyl-D-alanine + di-trans,poly-cis-Undecaprenyl phosphate => Undecaprenyl-diphospho-N-acetylmuramoyl-L-alanyl-D-glutamyl-meso-2,6-diaminopimeloyl-D-alanyl-D-alanine. UDP-N-acetylmuramoyl-L-alanyl-D-glutamyl-6-carboxy-L-lysyl-D-alanyl-D-alanine + di-trans,poly-cis-Undecaprenyl phosphate <=> UMP + Undecaprenyl-diphospho-N-acetylmuramoyl-L-alanyl-D-glutamyl-meso-2,6-diaminopimeloyl-D-alanyl-D-alanine (R05630, EC 2.7.8.13). Catalysed by phospho-N-acetylmuramoyl-pentapeptide-transferase: mraY.
- Undecaprenyl-diphospho-N-acetylmuramoyl-L-alanyl-D-glutamyl-meso-2,6-diaminopimeloyl-D-alanyl-D-alanine => Undecaprenyl-diphospho-N-acetylmuramoyl-(N-acetylglucosamine)-L-alanyl-D-glutamyl-meso-2,6-diaminopimeloyl-D-alanyl-D-alanine. Undecaprenyl-diphospho-N-acetylmuramoyl-L-alanyl-D-glutamyl-meso-2,6-diaminopimeloyl-D-alanyl-D-alanine + UDP-N-acetyl-alpha-D-glucosamine <=> Undecaprenyl-diphospho-N-acetylmuramoyl-(N-acetylglucosamine)-L-alanyl-D-glutamyl-meso-2,6-diaminopimeloyl-D-alanyl-D-alanine + UDP (R05032, EC 2.4.1.227). Catalysed by UDP-N-acetylglucosamine--N-acetylmuramyl-(pentapeptide) pyrophosphoryl-undecaprenol N-acetylglucosamine transferase: murG.
- UDP-N-acetyl-3-(1-carboxyvinyl)-D-glucosamine => UDP-N-acetylmuramate. UDP-N-acetylmuramate + NADP+ <=> UDP-N-acetyl-3-(1-carboxyvinyl)-D-glucosamine + NADPH + H+ (R03192, EC 1.3.1.98). Catalysed by UDP-N-acetylmuramate dehydrogenase: murB.
- D-Alanine <=> D-Alanyl-D-alanine. ATP + 2 D-Alanine <=> ADP + Orthophosphate + D-Alanyl-D-alanine (R01150, EC 6.3.2.4). Catalysed by D-alanine-D-alanine ligase: CTRC55_04045.
- trans,trans-Farnesyl diphosphate => di-trans,poly-cis-Undecaprenyl diphosphate. trans,trans-Farnesyl diphosphate + 8 Isopentenyl diphosphate <=> di-trans,poly-cis-Undecaprenyl diphosphate + 8 Diphosphate (R06447, EC 2.5.1.31). Catalysed by undecaprenyl diphosphate synthase: CTRC55_02365.

## Other genes on the map
- CTRC55_01395: penicillin-binding protein [K03587; EC 3.4.16.4]
- CTRC55_04035: cell division protein FtsW [K03588; EC 2.4.99.28]
- CTRC55_02900: D-alanyl-D-alanine carboxypeptidase [K07258; EC 3.4.16.4]

This pathway is Peptidoglycan biosynthesis - Chlamydia trachomatis RC-L2/55.
KEGG pathway ctrc00550
Class: Metabolism > Glycan biosynthesis and metabolism

Peptidoglycan is a macromolecule made of long aminosugar strands cross-linked by short peptides. It forms the cell wall in bacteria surrounding the cytoplasmic membrane. The glycan strands are typically comprised of repeating N-acetylglucosamine (GlcNAc) and N-acetylmuramic acid (MurNAc) disaccharides. Each MurNAc is linked to a peptide of three to five amino acid residues. Disaccharide subunits are first assembled on the cytoplasmic side of the bacterial membrane on a polyisoprenoid anchor (lipid I and II). Polymerization of disaccharide subunits by transglycosylases and cross-linking of glycan strands by transpeptidases occur on the other side of the membrane. Bacterial cell wall biosynthesis inhibitors form a major class of antibiotics.
